One subsystem of ecoli (jotech/gapseq), a genome-scale metabolic model of an organism or community that the file does not name: 6 reactions and 2 genes.

1. N-acetyl-D-glucosamine 2-epimerase, EC 5.1.3.8
   N-Acetyl-D-glucosamine ⇌ N-Acetyl-D-mannosamine  (cytosol)
   Genes: NP_418316.4
   KEGG R01207; MetaNetX MNXR95247

2. N-Acetylneuraminate pyruvate-lyase (N-acetyl-D-mannosamine-forming), EC 4.1.3.3
   Neu5Ac ⇌ Pyruvate + N-Acetyl-D-mannosamine  (cytosol)
   Genes: NP_417692.1
   KEGG R01811; MetaNetX MNXR95296

3. N-Acetylneuraminate pyruvate-lyase (N-acetyl-D-mannosamine-forming), EC 4.1.3.3
   5-acetamido-3,5-dideoxy-D-glycero-alpha-D-galacto-non-2-ulopyranosonate ⇌ Pyruvate + N-Acetyl-D-mannosamine  (cytosol)
   Genes: NP_417692.1

4. N-Acetylneuraminate pyruvate-lyase (N-acetyl-D-mannosamine-forming), EC 4.1.3.3
   5-acetamido-3,5-dideoxy-D-glycero-beta-D-galacto-non-2-ulopyranosonate ⇌ Pyruvate + N-Acetyl-D-mannosamine  (cytosol)
   Genes: NP_417692.1

5. N-acetyl-D-glucosamine 2-epimerase, EC 5.1.3.8
   N-Acetyl-beta-D-glucosamine ⇌ N-Acetyl-D-mannosamine  (cytosol)
   Genes: NP_418316.4

6. N-Acyl-D-glucosamine 2-epimerase, EC 5.1.3.8
   N-Acyl-D-glucosamine ⇌ N-Acyl-D-mannosamine  (cytosol)
   Genes: NP_418316.4
   KEGG R02652; MetaNetX MNXR107644

Subsystem: N-acetylneuraminate and N-acetylmannosamine degradation II